# Fatty acid metabolism - Variovorax sp. 38R
KEGG pathway vav01212
Organism: Variovorax sp. 38R (Prokaryotes > Bacteria > Betaproteobacteria > Variovorax)
Derived from the reference map by orthology, which does not show that the pathway is active here.
Only part of this genome's gene assignments is listed here.
Class: Pathway map

## Fatty acid biosynthesis, elongation (module M00083, complete in this genome)
1) Acetyl-[acyl-carrier protein] + Malonyl-[acyl-carrier protein] => Acetoacetyl-[acp]. Acetyl-[acyl-carrier protein] + Malonyl-[acyl-carrier protein] <=> Acetoacetyl-[acp] + CO2 + Acyl-carrier protein (R04355, EC 2.3.1.179, 2.3.1.41). Catalysed by 3-oxoacyl-[acyl-carrier-protein] synthase I: fabB (IG196_06915); 3-oxoacyl-[acyl-carrier-protein] synthase II: fabF (IG196_06135).
2) Acetoacetyl-[acp] => (3R)-3-Hydroxybutanoyl-[acyl-carrier protein]. (3R)-3-Hydroxybutanoyl-[acyl-carrier protein] + NADP+ <=> Acetoacetyl-[acp] + NADPH + H+ (R04533, EC 1.1.1.100). Catalysed by 3-oxoacyl-[acyl-carrier protein] reductase: fabG (IG196_14950).
3) (3R)-3-Hydroxybutanoyl-[acyl-carrier protein] => But-2-enoyl-[acyl-carrier protein]. (3R)-3-Hydroxybutanoyl-[acyl-carrier protein] <=> But-2-enoyl-[acyl-carrier protein] + H2O (R04428, EC 4.2.1.59). Catalysed by 3-hydroxyacyl-[acyl-carrier protein] dehydratase / trans-2-decenoyl-[acyl-carrier protein] isomerase: fabA (IG196_06920); 3-hydroxyacyl-[acyl-carrier-protein] dehydratase: fabZ (IG196_13750).
4) But-2-enoyl-[acyl-carrier protein] => Butyryl-[acp]. Butyryl-[acp] + NAD+ <=> But-2-enoyl-[acyl-carrier protein] + NADH + H+ (R04429, EC 1.3.1.9). Catalysed by enoyl-[acyl-carrier protein] reductase I: fabI (IG196_15265). Alternatively: Butyryl-[acp] + NADP+ <=> But-2-enoyl-[acyl-carrier protein] + NADPH + H+ (R04430, EC 1.3.1.10). Catalysed by enoyl-[acyl-carrier protein] reductase I: fabI.
5) Butyryl-[acp] + Malonyl-[acyl-carrier protein] => 3-Oxohexanoyl-[acp]. Butyryl-[acp] + Malonyl-[acyl-carrier protein] <=> 3-Oxohexanoyl-[acp] + CO2 + Acyl-carrier protein (R04952, EC 2.3.1.179, 2.3.1.41). Catalysed by 3-oxoacyl-[acyl-carrier-protein] synthase I: fabB; 3-oxoacyl-[acyl-carrier-protein] synthase II: fabF.
6) 3-Oxohexanoyl-[acp] => (3R)-3-Hydroxyhexanoyl-[acyl-carrier protein]. (3R)-3-Hydroxyhexanoyl-[acyl-carrier protein] + NADP+ <=> 3-Oxohexanoyl-[acp] + NADPH + H+ (R04953, EC 1.1.1.100). Catalysed by 3-oxoacyl-[acyl-carrier protein] reductase: fabG.
7) (3R)-3-Hydroxyhexanoyl-[acyl-carrier protein] => trans-Hex-2-enoyl-[acp]. (3R)-3-Hydroxyhexanoyl-[acyl-carrier protein] <=> trans-Hex-2-enoyl-[acp] + H2O (R04954, EC 4.2.1.59). Catalysed by 3-hydroxyacyl-[acyl-carrier protein] dehydratase / trans-2-decenoyl-[acyl-carrier protein] isomerase: fabA; 3-hydroxyacyl-[acyl-carrier-protein] dehydratase: fabZ.
8) trans-Hex-2-enoyl-[acp] => Hexanoyl-[acp]. Hexanoyl-[acp] + NAD+ <=> trans-Hex-2-enoyl-[acp] + NADH + H+ (R04955, EC 1.3.1.9). Catalysed by enoyl-[acyl-carrier protein] reductase I: fabI. Alternatively: Hexanoyl-[acp] + NADP+ <=> trans-Hex-2-enoyl-[acp] + NADPH + H+ (R04956, EC 1.3.1.10). Catalysed by enoyl-[acyl-carrier protein] reductase I: fabI.
9) Hexanoyl-[acp] + Malonyl-[acyl-carrier protein] => 3-Oxooctanoyl-[acp]. Hexanoyl-[acp] + Malonyl-[acyl-carrier protein] <=> 3-Oxooctanoyl-[acp] + CO2 + Acyl-carrier protein (R04957, EC 2.3.1.179, 2.3.1.41). Catalysed by 3-oxoacyl-[acyl-carrier-protein] synthase I: fabB; 3-oxoacyl-[acyl-carrier-protein] synthase II: fabF.
10) 3-Oxooctanoyl-[acp] => (3R)-3-Hydroxyoctanoyl-[acyl-carrier protein]. (3R)-3-Hydroxyoctanoyl-[acyl-carrier protein] + NADP+ <=> 3-Oxooctanoyl-[acp] + NADPH + H+ (R04536, EC 1.1.1.100). Catalysed by 3-oxoacyl-[acyl-carrier protein] reductase: fabG.
11) (3R)-3-Hydroxyoctanoyl-[acyl-carrier protein] => trans-Oct-2-enoyl-[acp]. (3R)-3-Hydroxyoctanoyl-[acyl-carrier protein] <=> trans-Oct-2-enoyl-[acp] + H2O (R04537, EC 4.2.1.59). Catalysed by 3-hydroxyacyl-[acyl-carrier protein] dehydratase / trans-2-decenoyl-[acyl-carrier protein] isomerase: fabA; 3-hydroxyacyl-[acyl-carrier-protein] dehydratase: fabZ.
12) trans-Oct-2-enoyl-[acp] => Octanoyl-[acp]. Octanoyl-[acp] + NAD+ <=> trans-Oct-2-enoyl-[acp] + NADH + H+ (R04958, EC 1.3.1.9). Catalysed by enoyl-[acyl-carrier protein] reductase I: fabI. Alternatively: Octanoyl-[acp] + NADP+ <=> trans-Oct-2-enoyl-[acp] + NADPH + H+ (R04959, EC 1.3.1.10). Catalysed by enoyl-[acyl-carrier protein] reductase I: fabI.
13) Octanoyl-[acp] + Malonyl-[acyl-carrier protein] => 3-Oxodecanoyl-[acp]. Octanoyl-[acp] + Malonyl-[acyl-carrier protein] <=> 3-Oxodecanoyl-[acp] + CO2 + Acyl-carrier protein (R04960, EC 2.3.1.179, 2.3.1.41). Catalysed by 3-oxoacyl-[acyl-carrier-protein] synthase I: fabB; 3-oxoacyl-[acyl-carrier-protein] synthase II: fabF.
14) 3-Oxodecanoyl-[acp] => (3R)-3-Hydroxydecanoyl-[acyl-carrier protein]. (3R)-3-Hydroxydecanoyl-[acyl-carrier protein] + NADP+ <=> 3-Oxodecanoyl-[acp] + NADPH (R04534, EC 1.1.1.100). Catalysed by 3-oxoacyl-[acyl-carrier protein] reductase: fabG.
15) (3R)-3-Hydroxydecanoyl-[acyl-carrier protein] => trans-Dec-2-enoyl-[acp]. (3R)-3-Hydroxydecanoyl-[acyl-carrier protein] <=> trans-Dec-2-enoyl-[acp] + H2O (R04535, EC 4.2.1.59). Catalysed by 3-hydroxyacyl-[acyl-carrier protein] dehydratase / trans-2-decenoyl-[acyl-carrier protein] isomerase: fabA; 3-hydroxyacyl-[acyl-carrier-protein] dehydratase: fabZ.
16) trans-Dec-2-enoyl-[acp] => Decanoyl-[acp]. Decanoyl-[acp] + NAD+ <=> trans-Dec-2-enoyl-[acp] + NADH + H+ (R04961, EC 1.3.1.9). Catalysed by enoyl-[acyl-carrier protein] reductase I: fabI. Alternatively: Decanoyl-[acp] + NADP+ <=> trans-Dec-2-enoyl-[acp] + NADPH + H+ (R04962, EC 1.3.1.10). Catalysed by enoyl-[acyl-carrier protein] reductase I: fabI.
17) Decanoyl-[acp] + Malonyl-[acyl-carrier protein] => 3-Oxododecanoyl-[acp]. Decanoyl-[acp] + Malonyl-[acyl-carrier protein] <=> 3-Oxododecanoyl-[acp] + CO2 + Acyl-carrier protein (R04963, EC 2.3.1.179, 2.3.1.41). Catalysed by 3-oxoacyl-[acyl-carrier-protein] synthase I: fabB; 3-oxoacyl-[acyl-carrier-protein] synthase II: fabF.
18) 3-Oxododecanoyl-[acp] => (3R)-3-Hydroxydodecanoyl-[acyl-carrier protein]. (3R)-3-Hydroxydodecanoyl-[acyl-carrier protein] + NADP+ <=> 3-Oxododecanoyl-[acp] + NADPH + H+ (R04964, EC 1.1.1.100). Catalysed by 3-oxoacyl-[acyl-carrier protein] reductase: fabG.
19) (3R)-3-Hydroxydodecanoyl-[acyl-carrier protein] => trans-Dodec-2-enoyl-[acp]. (3R)-3-Hydroxydodecanoyl-[acyl-carrier protein] <=> trans-Dodec-2-enoyl-[acp] + H2O (R04965, EC 4.2.1.59). Catalysed by 3-hydroxyacyl-[acyl-carrier protein] dehydratase / trans-2-decenoyl-[acyl-carrier protein] isomerase: fabA; 3-hydroxyacyl-[acyl-carrier-protein] dehydratase: fabZ.
20) trans-Dodec-2-enoyl-[acp] => Dodecanoyl-[acyl-carrier protein]. Dodecanoyl-[acyl-carrier protein] + NAD+ <=> trans-Dodec-2-enoyl-[acp] + NADH + H+ (R04724, EC 1.3.1.9). Catalysed by enoyl-[acyl-carrier protein] reductase I: fabI. Alternatively: Dodecanoyl-[acyl-carrier protein] + NADP+ <=> trans-Dodec-2-enoyl-[acp] + NADPH + H+ (R04725, EC 1.3.1.10). Catalysed by enoyl-[acyl-carrier protein] reductase I: fabI.
21) Dodecanoyl-[acyl-carrier protein] + Malonyl-[acyl-carrier protein] => 3-Oxotetradecanoyl-[acp]. Dodecanoyl-[acyl-carrier protein] + Malonyl-[acyl-carrier protein] <=> 3-Oxotetradecanoyl-[acp] + CO2 + Acyl-carrier protein (R04726, EC 2.3.1.179, 2.3.1.41). Catalysed by 3-oxoacyl-[acyl-carrier-protein] synthase I: fabB; 3-oxoacyl-[acyl-carrier-protein] synthase II: fabF.
22) 3-Oxotetradecanoyl-[acp] => (3R)-3-Hydroxytetradecanoyl-[acyl-carrier protein]. (3R)-3-Hydroxytetradecanoyl-[acyl-carrier protein] + NADP+ <=> 3-Oxotetradecanoyl-[acp] + NADPH + H+ (R04566, EC 1.1.1.100). Catalysed by 3-oxoacyl-[acyl-carrier protein] reductase: fabG.
23) (3R)-3-Hydroxytetradecanoyl-[acyl-carrier protein] => trans-Tetradec-2-enoyl-[acp]. (3R)-3-Hydroxytetradecanoyl-[acyl-carrier protein] <=> trans-Tetradec-2-enoyl-[acp] + H2O (R04568, EC 4.2.1.59). Catalysed by 3-hydroxyacyl-[acyl-carrier protein] dehydratase / trans-2-decenoyl-[acyl-carrier protein] isomerase: fabA; 3-hydroxyacyl-[acyl-carrier-protein] dehydratase: fabZ.
24) trans-Tetradec-2-enoyl-[acp] => Tetradecanoyl-[acp]. Tetradecanoyl-[acp] + NAD+ <=> trans-Tetradec-2-enoyl-[acp] + NADH + H+ (R04966, EC 1.3.1.9). Catalysed by enoyl-[acyl-carrier protein] reductase I: fabI. Alternatively: Tetradecanoyl-[acp] + NADP+ <=> trans-Tetradec-2-enoyl-[acp] + NADPH + H+ (R04967, EC 1.3.1.10). Catalysed by enoyl-[acyl-carrier protein] reductase I: fabI.
25) Tetradecanoyl-[acp] + Malonyl-[acyl-carrier protein] => 3-Oxohexadecanoyl-[acp]. Tetradecanoyl-[acp] + Malonyl-[acyl-carrier protein] <=> 3-Oxohexadecanoyl-[acp] + CO2 + Acyl-carrier protein (R04968, EC 2.3.1.179, 2.3.1.41). Catalysed by 3-oxoacyl-[acyl-carrier-protein] synthase I: fabB; 3-oxoacyl-[acyl-carrier-protein] synthase II: fabF.
26) 3-Oxohexadecanoyl-[acp] => (3R)-3-Hydroxypalmitoyl-[acyl-carrier protein]. (3R)-3-Hydroxypalmitoyl-[acyl-carrier protein] + NADP+ <=> 3-Oxohexadecanoyl-[acp] + NADPH + H+ (R04543, EC 1.1.1.100). Catalysed by 3-oxoacyl-[acyl-carrier protein] reductase: fabG.
27) (3R)-3-Hydroxypalmitoyl-[acyl-carrier protein] => trans-Hexadec-2-enoyl-[acp]. (3R)-3-Hydroxypalmitoyl-[acyl-carrier protein] <=> trans-Hexadec-2-enoyl-[acp] + H2O (R04544, EC 4.2.1.59). Catalysed by 3-hydroxyacyl-[acyl-carrier protein] dehydratase / trans-2-decenoyl-[acyl-carrier protein] isomerase: fabA; 3-hydroxyacyl-[acyl-carrier-protein] dehydratase: fabZ.
28) trans-Hexadec-2-enoyl-[acp] => Hexadecanoyl-[acp]. Hexadecanoyl-[acp] + NAD+ <=> trans-Hexadec-2-enoyl-[acp] + NADH + H+ (R04969, EC 1.3.1.9). Catalysed by enoyl-[acyl-carrier protein] reductase I: fabI. Alternatively: Hexadecanoyl-[acp] + NADP+ <=> trans-Hexadec-2-enoyl-[acp] + NADPH + H+ (R04970, EC 1.3.1.10). Catalysed by enoyl-[acyl-carrier protein] reductase I: fabI.

## beta-Oxidation (module M00087, complete in this genome)
1) Palmitoyl-CoA => trans-Hexadec-2-enoyl-CoA. Reaction R01279.
2) trans-Hexadec-2-enoyl-CoA <=> (S)-3-Hydroxyhexadecanoyl-CoA. (S)-3-Hydroxyhexadecanoyl-CoA <=> trans-Hexadec-2-enoyl-CoA + H2O (R04738, EC 4.2.1.17). Catalysed by 3-hydroxyacyl-CoA dehydrogenase / enoyl-CoA hydratase / 3-hydroxybutyryl-CoA epimerase / enoyl-CoA isomerase: fadB (IG196_26725).
3) (S)-3-Hydroxyhexadecanoyl-CoA <=> 3-Oxopalmitoyl-CoA. (S)-3-Hydroxyhexadecanoyl-CoA + NAD+ <=> 3-Oxopalmitoyl-CoA + NADH + H+ (R04737, EC 1.1.1.35). Catalysed by 3-hydroxyacyl-CoA dehydrogenase / enoyl-CoA hydratase / 3-hydroxybutyryl-CoA epimerase / enoyl-CoA isomerase: fadB.
4) 3-Oxopalmitoyl-CoA <=> Tetradecanoyl-CoA + Acetyl-CoA. Reaction R03991.
5) Tetradecanoyl-CoA => trans-Tetradec-2-enoyl-CoA. Reaction R03990.
6) trans-Tetradec-2-enoyl-CoA <=> (S)-3-Hydroxytetradecanoyl-CoA. (S)-3-Hydroxytetradecanoyl-CoA <=> trans-Tetradec-2-enoyl-CoA + H2O (R04740, EC 4.2.1.17). Catalysed by 3-hydroxyacyl-CoA dehydrogenase / enoyl-CoA hydratase / 3-hydroxybutyryl-CoA epimerase / enoyl-CoA isomerase: fadB.
7) (S)-3-Hydroxytetradecanoyl-CoA <=> 3-Oxotetradecanoyl-CoA. (S)-3-Hydroxytetradecanoyl-CoA + NAD+ <=> 3-Oxotetradecanoyl-CoA + NADH (R04739, EC 1.1.1.35). Catalysed by 3-hydroxyacyl-CoA dehydrogenase / enoyl-CoA hydratase / 3-hydroxybutyryl-CoA epimerase / enoyl-CoA isomerase: fadB.
8) 3-Oxotetradecanoyl-CoA <=> Lauroyl-CoA + Acetyl-CoA. Reaction R03858.
9) Lauroyl-CoA => 2-trans-Dodecenoyl-CoA. Reaction R03857.
10) 2-trans-Dodecenoyl-CoA <=> (S)-3-Hydroxydodecanoyl-CoA. (S)-3-Hydroxydodecanoyl-CoA <=> 2-trans-Dodecenoyl-CoA + H2O (R04170, EC 4.2.1.17). Catalysed by 3-hydroxyacyl-CoA dehydrogenase / enoyl-CoA hydratase / 3-hydroxybutyryl-CoA epimerase / enoyl-CoA isomerase: fadB.
11) (S)-3-Hydroxydodecanoyl-CoA <=> 3-Oxododecanoyl-CoA. (S)-3-Hydroxydodecanoyl-CoA + NAD+ <=> 3-Oxododecanoyl-CoA + NADH + H+ (R04741, EC 1.1.1.35). Catalysed by 3-hydroxyacyl-CoA dehydrogenase / enoyl-CoA hydratase / 3-hydroxybutyryl-CoA epimerase / enoyl-CoA isomerase: fadB.
12) 3-Oxododecanoyl-CoA <=> Decanoyl-CoA + Acetyl-CoA. Reaction R04742.
13) Decanoyl-CoA => trans-Dec-2-enoyl-CoA. Reaction R04754.
14) trans-Dec-2-enoyl-CoA <=> (S)-Hydroxydecanoyl-CoA. (S)-Hydroxydecanoyl-CoA <=> trans-Dec-2-enoyl-CoA + H2O (R04744, EC 4.2.1.17). Catalysed by 3-hydroxyacyl-CoA dehydrogenase / enoyl-CoA hydratase / 3-hydroxybutyryl-CoA epimerase / enoyl-CoA isomerase: fadB.
15) (S)-Hydroxydecanoyl-CoA <=> 3-Oxodecanoyl-CoA. Reaction R04743.
16) 3-Oxodecanoyl-CoA <=> Octanoyl-CoA + Acetyl-CoA. Reaction R03778.
17) Octanoyl-CoA => trans-Oct-2-enoyl-CoA. Reaction R03777.
18) trans-Oct-2-enoyl-CoA <=> (S)-3-Hydroxyoctanoyl-CoA. (S)-3-Hydroxyoctanoyl-CoA <=> trans-Oct-2-enoyl-CoA + H2O (R04746, EC 4.2.1.17). Catalysed by 3-hydroxyacyl-CoA dehydrogenase / enoyl-CoA hydratase / 3-hydroxybutyryl-CoA epimerase / enoyl-CoA isomerase: fadB.
19) (S)-3-Hydroxyoctanoyl-CoA <=> 3-Oxooctanoyl-CoA. (S)-3-Hydroxyoctanoyl-CoA + NAD+ <=> 3-Oxooctanoyl-CoA + NADH + H+ (R04745, EC 1.1.1.35). Catalysed by 3-hydroxyacyl-CoA dehydrogenase / enoyl-CoA hydratase / 3-hydroxybutyryl-CoA epimerase / enoyl-CoA isomerase: fadB.
20) 3-Oxooctanoyl-CoA <=> Hexanoyl-CoA + Acetyl-CoA. Reaction R04747.
21) Hexanoyl-CoA => trans-Hex-2-enoyl-CoA. Reaction R04751.
22) trans-Hex-2-enoyl-CoA <=> (S)-Hydroxyhexanoyl-CoA. (S)-Hydroxyhexanoyl-CoA <=> trans-Hex-2-enoyl-CoA + H2O (R04749, EC 4.2.1.17). Catalysed by 3-hydroxyacyl-CoA dehydrogenase / enoyl-CoA hydratase / 3-hydroxybutyryl-CoA epimerase / enoyl-CoA isomerase: fadB.
23) (S)-Hydroxyhexanoyl-CoA <=> 3-Oxohexanoyl-CoA. (S)-Hydroxyhexanoyl-CoA + NAD+ <=> 3-Oxohexanoyl-CoA + NADH + H+ (R04748, EC 1.1.1.35). Catalysed by 3-hydroxyacyl-CoA dehydrogenase / enoyl-CoA hydratase / 3-hydroxybutyryl-CoA epimerase / enoyl-CoA isomerase: fadB.
24) 3-Oxohexanoyl-CoA <=> Butanoyl-CoA + Acetyl-CoA. Acetyl-CoA + Butanoyl-CoA <=> CoA + 3-Oxohexanoyl-CoA (R01177, EC 2.3.1.9). Catalysed by acetyl-CoA C-acetyltransferase: IG196_26745, IG196_26800.
25) Butanoyl-CoA <=> Crotonoyl-CoA. Reaction R01175.
26) Crotonoyl-CoA <=> (S)-3-Hydroxybutanoyl-CoA. (S)-3-Hydroxybutanoyl-CoA <=> Crotonoyl-CoA + H2O (R03026, EC 4.2.1.17). Catalysed by 3-hydroxyacyl-CoA dehydrogenase / enoyl-CoA hydratase / 3-hydroxybutyryl-CoA epimerase / enoyl-CoA isomerase: fadB.
27) (S)-3-Hydroxybutanoyl-CoA <=> Acetoacetyl-CoA. (S)-3-Hydroxybutanoyl-CoA + NAD+ <=> Acetoacetyl-CoA + NADH + H+ (R01975, EC 1.1.1.35). Catalysed by 3-hydroxyacyl-CoA dehydrogenase / enoyl-CoA hydratase / 3-hydroxybutyryl-CoA epimerase / enoyl-CoA isomerase: fadB.
28) Acetoacetyl-CoA <=> Acetyl-CoA. 2 Acetyl-CoA <=> CoA + Acetoacetyl-CoA (R00238, EC 2.3.1.9). Catalysed by acetyl-CoA C-acetyltransferase: IG196_26745, IG196_26800.

## Further reactions
Acetyl-CoA => Malonyl-CoA. ATP + Acetyl-CoA + HCO3- <=> ADP + Orthophosphate + Malonyl-CoA (R00742, EC 6.4.1.2). Catalysed by acetyl-CoA carboxylase, biotin carboxylase subunit: accC (IG196_03150); acetyl-CoA carboxylase carboxyl transferase subunit alpha: IG196_12875; acetyl-CoA carboxylase carboxyl transferase subunit beta: IG196_06260.
Malonyl-CoA => Malonyl-[acyl-carrier protein]. Malonyl-CoA + Acyl-carrier protein <=> CoA + Malonyl-[acyl-carrier protein] (R01626, EC 2.3.1.39). Catalysed by [acyl-carrier-protein] S-malonyltransferase: fabD (IG196_06120).
Hexadecanoic acid => Palmitoyl-CoA. ATP + Hexadecanoic acid + CoA <=> AMP + Palmitoyl-CoA + Diphosphate (R01280, EC 6.2.1.3). Catalysed by long-chain-fatty-acid---CoA ligase: IG196_05545, IG196_27640.
Hexadecanoyl-[acp] => 3-Oxostearoyl-[acp]. Hexadecanoyl-[acp] + Malonyl-[acyl-carrier protein] <=> 3-Oxostearoyl-[acp] + Acyl-carrier protein + CO2 (R07762, EC 2.3.1.179, 2.3.1.41). Catalysed by 3-oxoacyl-[acyl-carrier-protein] synthase I: fabB; 3-oxoacyl-[acyl-carrier-protein] synthase II: fabF.
3-Oxostearoyl-[acp] => (3R)-3-Hydroxyoctadecanoyl-[acyl-carrier protein]. 3-Oxostearoyl-[acp] + NADPH + H+ <=> (3R)-3-Hydroxyoctadecanoyl-[acyl-carrier protein] + NADP+ (R07763, EC 1.1.1.100). Catalysed by 3-oxoacyl-[acyl-carrier protein] reductase: fabG.
(3R)-3-Hydroxyoctadecanoyl-[acyl-carrier protein] => (2E)-Octadecenoyl-[acp]. (3R)-3-Hydroxyoctadecanoyl-[acyl-carrier protein] <=> (2E)-Octadecenoyl-[acp] + H2O (R07764, EC 2.3.1.-, 4.2.1.-). Catalysed by 3-hydroxyacyl-[acyl-carrier-protein] dehydratase: fabZ.
(2E)-Octadecenoyl-[acp] => Octadecanoyl-[acyl-carrier protein]. (2E)-Octadecenoyl-[acp] + NADH + H+ <=> Octadecanoyl-[acyl-carrier protein] + NAD+ (R07765, EC 1.3.1.9). Catalysed by enoyl-[acyl-carrier protein] reductase I: fabI.

## Modules complete in this genome
beta-Oxidation, acyl-CoA synthesis (M00086)
Fatty acid biosynthesis, elongation (M00083)
beta-Oxidation (M00087)

## Related pathways
Citrate cycle (TCA cycle)
